De Novo Triacylglycerol Biosynthesis TG(14:1(9Z)/20:4(8Z,11Z,14Z,17Z)/22:1(13Z)) (SMP0088693, PW089712)

Organism: Rattus norvegicus
Category: Metabolic

Description:
A triglyceride (TG, triacylglycerol, TAG, or triacylglyceride) is an ester derived from glycerol and three fatty acids. Triglycerides are the main constituents of body fat in humans and other animals, as well as vegetable fat. They are also present in the blood to enable the bidirectional transference of adipose fat and blood glucose from the liver, and are a major component of human skin oils (Wikipedia). De novo biosynthesis of triglycerides is also known as the phosphatidic acid pathway, and it is mainly associated with the liver and adipose tissue. All membrane-localized enzymes are coloured dark green in the image. First, dihydroxyacetone phosphate (or glycerone phosphate) from glycolysis is used by the cytosolic enzyme glycerol-3-phosphate dehydrogenase [NAD(+)] to synthesize sn-glycerol 3-phosphate. Second, the mitochondrial outer membrane enzyme glycerol-3-phosphate acyltransferase esterifies an acyl-group to the sn-1 position of sn-glycerol 3-phosphate to form 1-acyl-sn-glycerol 3-phosphate (lysophosphatidic acid or LPA). The next three steps are localized to the endoplasmic reticulum membrane. The enzyme 1-acyl-sn-glycerol-3-phosphate acyltransferase converts LPA into phosphatidic acid (1,2-diacyl-sn-glycerol 3-phosphate) by esterifying an acyl-group to the sn-2 position of the glycerol backbone. Next, magnesium-dependent phosphatidate phosphatase catalyzes the conversion of phosphatidic acid into diacylglycerol. Last, the enzyme diacylglycerol O-acyltransferase synthesizes triacylglycerol from diacylglycerol and a fatty acyl-CoA.

Reactions:
1. NADH + Dihydroxyacetone phosphate + Hydrogen Ion => NAD + Glycerol 3-phosphate; enzyme: Glycerol-3-phosphate dehydrogenase [NAD(+)], cytoplasmic (Gpd1l)
2. Myristoleoyl-CoA + Glycerol 3-phosphate => Coenzyme A + LPA(14:1(9Z)/0:0); enzyme: Glycerol-3-phosphate acyltransferase 2, mitochondrial (Gpat2)
3. Transport: LPA(14:1(9Z)/0:0) [Mitochondrial Outer Membrane] => LPA(14:1(9Z)/0:0) [Endoplasmic Reticulum Membrane]
4. LPA(14:1(9Z)/0:0) + Eicosatetraenoyl-CoA => Coenzyme A + PA(14:1(9Z)/20:4(8Z,11Z,14Z,17Z)); enzyme: 1-acylglycerol-3-phosphate O-acyltransferase 1
5. Water + PA(14:1(9Z)/20:4(8Z,11Z,14Z,17Z)) => DG(14:1(9Z)/20:4(8Z,11Z,14Z,17Z)/0:0) + Phosphate; enzyme: Lipin 2
6. DG(14:1(9Z)/20:4(8Z,11Z,14Z,17Z)/0:0) + Erucoyl-CoA => Coenzyme A + TG(14:1(9Z)/20:4(8Z,11Z,14Z,17Z)/22:1(13Z)); enzyme: Diacylglycerol O-acyltransferase (Dgat1)

Linked pathways:
Glycolysis via Dihydroxyacetone phosphate

Proteins:
Glycerol-3-phosphate dehydrogenase [NAD(+)] (Gpd1l, D3ZAP9); Glycerol-3-phosphate acyltransferase 2, mitochondrial (Gpat2, D3ZI76); 1-acylglycerol-3-phosphate O-acyltransferase 1; Lipin 2; Diacylglycerol O-acyltransferase 1 (Dgat1, Q9ERM3)

Metabolites:
Coenzyme A; DG(14:1(9Z)/20:4(8Z,11Z,14Z,17Z)/0:0); Dihydroxyacetone phosphate; Eicosatetraenoyl-CoA; Erucoyl-CoA; Glycerol 3-phosphate; Hydrogen Ion; LPA(14:1(9Z)/0:0); Myristoleoyl-CoA; NAD; NADH; PA(14:1(9Z)/20:4(8Z,11Z,14Z,17Z)); Phosphate; TG(14:1(9Z)/20:4(8Z,11Z,14Z,17Z)/22:1(13Z)); Water